NAD phosphorylation and transhydrogenation in an organism or community that the file does not name
Subsystem of filtered-Reactions.tbl (DriesClose/Validation-PaRMMoSaHN), a genome-scale metabolic model of an organism or community that the file does not name. It holds 6 reactions and 1 gene.

1. ATP:NAD+ 2'-phosphotransferase (rxn00077_c0), EC 2.7.1.23
   ATP + NAD → H+ + ADP + NADP  (cytosol)
   Genes: HFBJIN_08805
   KEGG R00104; MetaNetX MNXR101882

2. NAD kinase (GTP) (rxn10056_c0), EC 2.7.1.23
   NAD + GTP → H+ + NADP + GDP  (cytosol)
   Genes: HFBJIN_08805

3. NAD kinase (dATP) (rxn10057_c0), EC 2.7.1.23
   NAD + dATP → H+ + NADP + dADP  (cytosol)
   Genes: HFBJIN_08805

4. NAD kinase (dGTP) (rxn10058_c0), EC 2.7.1.23
   NAD + dGTP → H+ + NADP + dGDP  (cytosol)
   Genes: HFBJIN_08805

5. NAD kinase (dCTP) (rxn10059_c0), EC 2.7.1.23
   NAD + dCTP → H+ + NADP + dCDP  (cytosol)
   Genes: HFBJIN_08805

6. NAD kinase (dTTP) (rxn10060_c0), EC 2.7.1.23
   NAD + TTP → H+ + NADP + dTDP  (cytosol)
   Genes: HFBJIN_08805